One subsystem of lane121s003965_shovill (franciscozorrilla/soil_auxo), a genome-scale metabolic model of an organism or community that the file does not name: 5 reactions and 2 genes.
The model file names no subsystems; reactions are grouped by the subsystem or pathway that their identifiers have in BiGG, VMH, KEGG or MetaCyc, so a group may be only a fragment of its pathway.

- 1,5-Diaminopentane + 2-Oxoglutarate -> L-Glutamate + H2O + H+ + Piperideine in the cytosol. Cadaverine aminotranferase, no gene assigned. MetaNetX MNXR97139.
- 5-Aminopentanoate + 2-Oxoglutarate <-> L-Glutamate + 5-Oxopentanoate in the cytosol. 5-aminopentanoate:2-oxoglutarate aminotransferase (EC 2.6.1.48), no gene assigned. Rhea 10212, 10213; KEGG R02274; MetaNetX MNXR95904.
- H2O + NAD+ + 5-Oxopentanoate <-> Glutarate + 2 H+ + NADH in the cytosol. Glutarate-semialdehyde:NAD+ oxidoreductase (EC 1.2.1.20), encoded by contig00009_23. Rhea 12064, 12065; KEGG R02401; MetaNetX MNXR102248.
- ATP + CoA + Glutarate -> ADP + Glutaryl-CoA mitochondria + Phosphate in the cytosol. Glutaryl-CoA synthetase (EC 6.2.1.6), no gene assigned. Rhea 14169, 14170; KEGG R02402; MetaNetX MNXR100212.
- 2 H2O + NAD+ + Piperideine -> 5-Aminopentanoate + H+ + NADH in the cytosol. Piperideine dehydrogenase (EC 1.5.1), encoded by contig00001_905. MetaNetX MNXR103138.

Subsystem: Lysine metabolism